One subsystem of gapfilled (petemeng/metagenomics-best-practices), a genome-scale metabolic model of an organism or community that the file does not name: 8 reactions and 11 genes.
The model file names no subsystems; reactions are grouped by the subsystem or pathway that their identifiers have in BiGG, VMH, KEGG or MetaCyc, so a group may be only a fragment of its pathway.

reaction | equation | compartment | EC | gene rule | PMID
Lipoate-ATP adenylate transferase | ATP + H+ + Lipoate -> Lipoyl-AMP + Diphosphate | cytosol | - | SGB_021__k141_26572_12 | -
Nucleotide phosphatase | Nicotinate D-ribonucleoside + Phosphate <-> Nicotinate + Alpha-D-Ribose 1-phosphate + H+ | cytosol | - | - | -
Phosphopantothenate-cysteine ligase | D-4'-Phosphopantothenate + CTP + L-Cysteine -> N-((R)-4-Phosphopantothenoyl)-L-cysteine + CMP + Diphosphate + H+ | cytosol | - | SGB_021__k141_26572_6 | -
Pyridoxal kinase | ATP + Pyridoxal -> ADP + Pyridoxal 5'-phosphate + H+ | cytosol | - | - | -
Hydrogen peroxide reductase (thioredoxin) | Hydrogen peroxide + Reduced thioredoxin -> 2 H2O + Oxidized thioredoxin | cytosol | 1.11.1.15, 1.11.1.16 | SGB_021__k141_10957_2 or SGB_021__k141_16343_16 or SGB_021__k141_18055_3 or SGB_021__k141_2835_33 or SGB_021__k141_54383_12 or (SGB_021__k141_10957_2 and SGB_021__k141_16343_16) or (SGB_021__k141_10957_2 and SGB_021__k141_2835_33) or (SGB_021__k141_10957_2 and SGB_021__k141_29097_18) or (SGB_021__k141_10957_2 and SGB_021__k141_48107_1) | -
Glycine-cleavage complex | GcvH N6-(lipoyl)lysine + Glycine + H+ -> CO2 + S-Aminomethyldihydrolipoylprotein (gcvH) | cytosol | - | SGB_021__k141_41402_25 | -
Glycine cleavage complex | S-Aminomethyldihydrolipoylprotein (gcvH) + 5,6,7,8-Tetrahydrofolate -> Dihydrolipolprotein (gcvH) + 5,10-Methylenetetrahydrofolate + Ammonium | cytosol | - | SGB_021__k141_39540_4 | -
Glycine-cleavage complex | Dihydrolipolprotein (gcvH) + NAD+ <-> GcvH N6-(lipoyl)lysine + H+ + NADH | cytosol | - | - | -

Subsystem: Cofactor and Prosthetic Group Metabolism